Cardiolipin Biosynthesis CL(i-15:0/18:0/18:2(9Z,11Z)/i-22:0) (SMP0240369)

Organism: Homo sapiens
Category: Metabolite Pathway / Metabolic

Reactions among these elements
1. Dihydroxyacetone phosphate + NADH => Glycerol 3-phosphate + NAD; enzyme: Glycerol-3-phosphate dehydrogenase [NAD(+)], cytoplasmic (GPD1)
2. Isopentadecanoyl-CoA + Glycerol 3-phosphate => Coenzyme A + LysoPA(i-15:0/0:0); enzyme: Glycerol-3-phosphate acyltransferase

Proteins
Glycerol-3-phosphate dehydrogenase [NAD(+)], cytoplasmic (GPD1, P21695); 1-Acyl-sn-glycerol-3-phosphate acyltransferase epsilon (AGPAT5, Q9NUQ2); Phosphatidate cytidylyltransferase 2 (CDS2, O95674); CDP-diacylglycerol--glycerol-3-phosphate 3-phosphatidyltransferase, mitochondrial (PGS1, Q32NB8); Phosphatidylglycerophosphatase and protein-tyrosine phosphatase 1 (PTPMT1, Q8WUK0); Cardiolipin synthase (CRLS1, Q9UJA2); Glycerol-3-phosphate acyltransferase

Genes in the diagram
GPAM

Metabolites
CDP-DG(18:2(9Z,11Z)/i-22:0); Coenzyme A; Cytidine monophosphate; Cytidine triphosphate; Dihydroxyacetone phosphate; Glycerol 3-phosphate; Hydrogen Ion; Isopentadecanoyl-CoA; LysoPA(i-15:0/0:0); NAD; NADH; PA(i-15:0/18:0); PG(16:0/16:0); Phosphate; Pyrophosphate; Stearoyl-CoA; Water

Summary
Cardiolipin (CL) is an important component of the inner mitochondrial membrane where it constitutes about 20% of the total lipid composition. It is essential for the optimal function of numerous enzymes that are involved in mitochondrial energy metabolism (Wikipedia). Cardiolipin biosynthesis occurs mainly in the mitochondria, but there also exists an alternative synthesis route for CDP-diacylglycerol that takes place in the endoplasmic reticulum. This second route may supplement this pathway. All membrane-localized enzymes are coloured dark green in the image. First, dihydroxyacetone phosphate (or glycerone phosphate) from glycolysis is used by the cytosolic enzyme glycerol-3-phosphate dehydrogenase [NAD(+)] to synthesize sn-glycerol 3-phosphate. Second, the mitochondrial outer membrane enzyme glycerol-3-phosphate acyltransferase esterifies an acyl-group to the sn-1 position of sn-glycerol 3-phosphate to form 1-acyl-sn-glycerol 3-phosphate (lysophosphatidic acid or LPA). Third, the enzyme 1-acyl-sn-glycerol-3-phosphate acyltransferase converts LPA into phosphatidic acid (PA or 1,2-diacyl-sn-glycerol 3-phosphate) by esterifying an acyl-group to the sn-2 position of the glycerol backbone. PA is then transferred to the inner mitochondrial membrane to continue cardiolipin synthesis. Fourth, magnesium-dependent phosphatidate cytidylyltransferase catalyzes the conversion of PA into CDP-diacylglycerol. Fifth, CDP-diacylglycerol--glycerol-3-phosphate 3-phosphatidyltransferase synthesizes phosphatidylglycerophosphate (PGP). Sixth, phosphatidylglycerophosphatase and protein-tyrosine phosphatase dephosphorylates PGP to form phosphatidylglycerol (PG). Last, cardiolipin synthase catalyzes the synthesis of cardiolipin by transferring a phosphatidyl group from a second CDP-diacylglycerol to PG. It requires a divalent metal cation cofactor.

References
PMID 16678169, PMID 21173190, PMID 22409430, PMID 18238778, PMID 16460752, PMID 24549054, PMID 7772607, PMID 14702039, PMID 17974005